Nucleotides in an organism or community that the file does not name
Subsystem of Mergem of Model Exported from COBRA Toolbox translated to bigg (mergem v1.1.0) (felipeg210303/GEMcompare), a genome-scale metabolic model of an organism or community that the file does not name. It holds 3 reactions.
The model file names no subsystems; reactions are grouped by the subsystem or pathway that their identifiers have in BiGG, VMH, KEGG or MetaCyc, so a group may be only a fragment of its pathway.

1. Nucleoside-diphosphate kinase (ATP:UDP) (NDPK2m), EC 2.7.4.6
   ATP + UDP ⇌ ADP + UTP  (cytoplasm)

2. Thioredoxin reductase (NADPH) (TRDRm), EC 1.6.4.5, 1.8.1.9
   H+ + NADPH + Oxidized thioredoxin → NADP+ + Reduced thioredoxin  (cytoplasm)

3. 5-nucleotidase (AMP) (NTD7e), EC 3.1.3.5
   AMP + H2O → Adenosine + Phosphate  (cytoplasm)